One subsystem of AGORA2 Escherichia coli 90 0091, a genome-scale metabolic model of Escherichia coli 90 0091, version 2.01: 184 reactions and 5 genes (part 2 of 2).

95. M1 Glucuronide beta-glucuronidase
   M1 Glucuronide + Water → D-glucuronate + Gemfibrozil M1 (4-Ring Hydroxylated Metabolite) + proton  (cytosol)
   Genes: 1005400.3.2432_56.peg or 1005400.3.2433_56.peg

96. glucuronide-thiomethyl-acetaminophen conjugate beta-glucuronidase
   glucuronide-thiomethyl-acetaminophen conjugate + Water → D-glucuronate + thiomethyl-conjugate-acetaminophen  (cytosol)
   Genes: 1005400.3.2432_56.peg or 1005400.3.2433_56.peg

97. H+/K+ Gastric/Non-Gastric P-ATPase And ABC ATPase, periplasmatic, EC 3.6.3.10, 3.6.3.12
   ATP [cytosol] + Water [cytosol] + potassium [periplasm] → ADP [cytosol] + proton [periplasm] + potassium [cytosol] + hydrogenphosphate [cytosol]

98. Hesperetin 3 7-Diglucuronide beta-glucuronidase
   Water + Hesperetin 3,7-Diglucuronide → D-glucuronate + Hesperetin 7-O-Glucuronide (Aglycone Of Hesperidin)  (cytosol)
   Genes: 1005400.3.2432_56.peg or 1005400.3.2433_56.peg

99. Hesperetin 7-O-Glucuronide (Aglycone Of Hesperidin) beta-glucuronidase
   Water + Hesperetin 7-O-Glucuronide (Aglycone Of Hesperidin) → D-glucuronate + Hesperetin  (cytosol)
   Genes: 1005400.3.2432_56.peg or 1005400.3.2433_56.peg

100. Hesperetin 3 7-Diglucuronide beta-glucuronidase
   Water + Hesperetin 3,7-Diglucuronide → D-glucuronate + Hesperetin 3-O-Glucuronide (Aglycone Of Hesperidin)  (cytosol)
   Genes: 1005400.3.2432_56.peg or 1005400.3.2433_56.peg

101. Hesperetin 3-O-Glucuronide (Aglycone Of Hesperidin) beta-glucuronidase
   Water + Hesperetin 3-O-Glucuronide (Aglycone Of Hesperidin) → D-glucuronate + Hesperetin  (cytosol)
   Genes: 1005400.3.2432_56.peg or 1005400.3.2433_56.peg

102. Hesperetin 3-O-Glucuronide 7-Sulfate beta-glucuronidase
   Water + Hesperetin 3-O-Glucuronide 7-Sulfate → D-glucuronate + proton + Hesperetin 7-O-Sulfate  (cytosol)
   Genes: 1005400.3.2432_56.peg or 1005400.3.2433_56.peg

103. Hesperetin 7-O-Glucuronide 3-Sulfate beta-glucuronidase
   Water + Hesperetin 7-O-Glucuronide 3-Sulfate → D-glucuronate + proton + Hesperetin 3-O-Sulfate  (cytosol)
   Genes: 1005400.3.2432_56.peg or 1005400.3.2433_56.peg

104. ibuprofen acyl glucuronide beta-glucuronidase
   Water + ibuprofen acyl glucuronide → D-glucuronate + proton + ibuprofen-S  (cytosol)
   Genes: 1005400.3.2432_56.peg or 1005400.3.2433_56.peg

105. Indomethacin Glucuronide beta-glucuronidase
   Water + Indomethacin Glucuronide → D-glucuronate + proton + Indomethacin  (cytosol)
   Genes: 1005400.3.2432_56.peg or 1005400.3.2433_56.peg

106. Indanyl Glucuronide M1 beta-glucuronidase
   Water + Indanyl Glucuronide M1 → D-glucuronate + proton + Indinavir  (cytosol)
   Genes: 1005400.3.2432_56.peg or 1005400.3.2433_56.peg

107. 5-aminosalicylic acid acetylation
   Acetyl-CoA + Isoniazid ⇌ N-Acetylisoniazid + Coenzyme A  (cytosol)
   Genes: 1005400.3.2239_48.peg or 1005400.3.2240_48.peg

108. Isosorbide 5-Mononitrate 2-Beta-D-Glucuronide beta-glucuronidase
   Water + Isosorbide 5-Mononitrate 2-Beta-D-Glucuronide → D-glucuronate + Isosorbide 5-Mononitrate  (cytosol)
   Genes: 1005400.3.2432_56.peg or 1005400.3.2433_56.peg

109. Ketoprofen Glucuronide beta-glucuronidase
   Water + Ketoprofen Glucuronide → D-glucuronate + proton + Ketoprofen (2-(3-Benzoylphenyl)Propionic Acid)  (cytosol)
   Genes: 1005400.3.2432_56.peg or 1005400.3.2433_56.peg

110. Losartan-N1-glucuronide beta-glucuronidase
   Water + Losartan-N1-glucuronide → D-glucuronate + proton + Losartan  (cytosol)
   Genes: 1005400.3.2432_56.peg or 1005400.3.2433_56.peg

111. Losartan-M4 (glucuronide derivative) beta-glucuronidase
   Water + Losartan-M4 (glucuronide derivative) → D-glucuronate + proton + Losartan-E3174/ losartan-M6  (cytosol)
   Genes: 1005400.3.2432_56.peg or 1005400.3.2433_56.peg

112. Losartan-N2-glucuronide / Losartan-M7 beta-glucuronidase
   Water + Losartan-N2-glucuronide / Losartan-M7 → D-glucuronate + proton + Losartan  (cytosol)
   Genes: 1005400.3.2432_56.peg or 1005400.3.2433_56.peg

113. Midazolam-glucuronide beta-glucuronidase
   Water + Midazolam-Glucuronide → D-glucuronate + proton + Midazolam  (cytosol)
   Genes: 1005400.3.2432_56.peg or 1005400.3.2433_56.peg

114. Midazolam Glucuronide beta-glucuronidase
   Water + Midazolam Glucuronide → D-glucuronate + Midazolam  (cytosol)
   Genes: 1005400.3.2432_56.peg or 1005400.3.2433_56.peg

115. Misonidazole Glucuronide beta-glucuronidase
   Water + Misonidazole Glucuronide → D-glucuronate + Misonidazole  (cytosol)
   Genes: 1005400.3.2432_56.peg or 1005400.3.2433_56.peg

116. Morphine 3-Glucuronide beta-glucuronidase
   Water + Morphine 3-Glucuronide → D-glucuronate + proton + Morphine  (cytosol)
   Genes: 1005400.3.2432_56.peg or 1005400.3.2433_56.peg

117. Morphine 6-Glucuronide beta-glucuronidase
   Water + Morphine 6-Glucuronide → D-glucuronate + proton + Morphine  (cytosol)
   Genes: 1005400.3.2432_56.peg or 1005400.3.2433_56.peg

118. Metronidazole Beta-D-Glucuronide beta-glucuronidase
   Water + Metronidazole Beta-D-Glucuronide → D-glucuronate + Metronidazole  (cytosol)
   Genes: 1005400.3.2432_56.peg or 1005400.3.2433_56.peg

119. Nisoldipine (M5) Glucuronide beta-glucuronidase
   Water + Nisoldipine (M5) Glucuronide → D-glucuronate + proton + Nisoldipine (M5)  (cytosol)
   Genes: 1005400.3.2432_56.peg or 1005400.3.2433_56.peg

120. Norverapamil Glucuronide beta-glucuronidase
   Water + proton + Norverapamil Glucuronide → D-glucuronate + Norverapamil  (cytosol)
   Genes: 1005400.3.2432_56.peg or 1005400.3.2433_56.peg

121. beta-glucuronidase reaction product export Norverapamil, periplasmatic
   Norverapamil [cytosol] → Norverapamil [periplasm]

122. Nitrazepam Microbiota nitroreduction, periplasmatic
   3 proton [periplasm] + 3 Nicotinamide adenine dinucleotide phosphate - reduced [cytosol] + Nitrazepam, Benzalin, Neozepam [periplasm] ⇌ 7-Amino Nitrozepam [periplasm] + 2 Water [periplasm] + 3 Nicotinamide adenine dinucleotide phosphate [cytosol]

123. N-Hydroxylated Phenacetin Glucuronide beta-glucuronidase
   N-Hydroxylated Phenacetin Glucuronide + Water → N-Hydroxylated Phenacetin + D-glucuronate  (cytosol)
   Genes: 1005400.3.2432_56.peg or 1005400.3.2433_56.peg

124. O-Desmethylepigalantamine Glucuronide beta-glucuronidase
   Water + O-Desmethylepigalantamine Glucuronide → D-glucuronate + O-Desmethylepigalantamine  (cytosol)
   Genes: 1005400.3.2432_56.peg or 1005400.3.2433_56.peg

125. O-Desmethylgalantamine Glucuronide beta-glucuronidase
   Water + O-Desmethylgalantamine Glucuronide → D-glucuronate + O-Desmethylgalantamine  (cytosol)
   Genes: 1005400.3.2432_56.peg or 1005400.3.2433_56.peg

126. Etravarine Monohydroxylated Glucuronide (M7) beta-glucuronidase
   Water + Etravarine Monohydroxylated Glucuronide (M7) → D-glucuronate + proton + Etravarine Monohydroxylated (M1, M2, M3)  (cytosol)
   Genes: 1005400.3.2432_56.peg or 1005400.3.2433_56.peg

127. Phenobarbital O-Glucuronide beta-glucuronidase
   Water + Phenobarbital O-Glucuronide → D-glucuronate + P-Hydroxyphenobarbital  (cytosol)
   Genes: 1005400.3.2432_56.peg or 1005400.3.2433_56.peg

128. 3-(3-Hydroxyphenyl)Propionate Glucuronide beta-glucuronidase
   Water + 3-(3-Hydroxyphenyl)Propionate Glucuronide → D-glucuronate + p-hydroxyphenylpropionic acid  (cytosol)
   Genes: 1005400.3.2432_56.peg or 1005400.3.2433_56.peg

129. Phenacetin Glucuronide beta-glucuronidase
   Water + Phenacetin Glucuronide → N-Hydroxylated Phenacetin + D-glucuronate  (cytosol)
   Genes: 1005400.3.2432_56.peg or 1005400.3.2433_56.peg

130. Probenecid Acyl Beta-D-Glucuronide beta-glucuronidase
   Water + Probenecid Acyl Beta-D-Glucuronide → D-glucuronate + proton + Probenecid  (cytosol)
   Genes: 1005400.3.2432_56.peg or 1005400.3.2433_56.peg

131. Prontosil Glucuronide beta-glucuronidase
   Water + Prontosil Glucuronide → D-glucuronate + Prontosil  (cytosol)
   Genes: 1005400.3.2432_56.peg or 1005400.3.2433_56.peg

132. Propranolol Glucuronide beta-glucuronidase
   Water + Propranolol Glucuronide → D-glucuronate + Propranolol  (cytosol)
   Genes: 1005400.3.2432_56.peg or 1005400.3.2433_56.peg

133. Paroxetine Mii Glucuronide beta-glucuronidase
   Water + Paroxetine Mii Glucuronide → D-glucuronate + proton + Paroxetine Mii  (cytosol)
   Genes: 1005400.3.2432_56.peg or 1005400.3.2433_56.peg

134. Paroxetine Mi Glucuronide beta-glucuronidase
   Water + Paroxetine Mi Glucuronide → D-glucuronate + proton + Paroxetine Mi  (cytosol)
   Genes: 1005400.3.2432_56.peg or 1005400.3.2433_56.peg

135. pitavastatin-glucuronide beta-glucuronidase
   2 Water + pitavastatin-glucuronide → 2 D-glucuronate + 2 proton + pitavastatin  (cytosol)
   Genes: 1005400.3.2432_56.peg or 1005400.3.2433_56.peg

136. pravastatin glucuronide beta-glucuronidase
   Water + pravastatin glucuronide → D-glucuronate + pravastatin  (cytosol)
   Genes: 1005400.3.2432_56.peg or 1005400.3.2433_56.peg

137. Lactam N-Glucuronide Of R406 beta-glucuronidase
   Water + Lactam N-Glucuronide Of R406 → D-glucuronate + proton + R406  (cytosol)
   Genes: 1005400.3.2432_56.peg or 1005400.3.2433_56.peg

138. Glucuronide R529 beta-glucuronidase
   Water + Glucuronide R529 → D-glucuronate + proton + R529  (cytosol)
   Genes: 1005400.3.2432_56.peg or 1005400.3.2433_56.peg

139. Regorafenib-glucuronide beta-glucuronidase
   Water + regorafenib-N-ß-glucuronide → D-glucuronate + proton + Regorafenib  (cytosol)
   Genes: 1005400.3.2432_56.peg or 1005400.3.2433_56.peg

140. Repaglinide Acyl-Beta-D-Glucuronide beta-glucuronidase
   Water + Repaglinide Acyl-Beta-D-Glucuronide → D-glucuronate + proton + Repaglinide  (cytosol)
   Genes: 1005400.3.2432_56.peg or 1005400.3.2433_56.peg

141. SKF 104557 Carbamyl Glucuronide beta-glucuronidase
   Water + SKF 104557 Carbamyl Glucuronide → Carbon dioxide + D-glucuronate + proton + SKF 104557 (N-Despropyl Ropinirole)  (cytosol)
   Genes: 1005400.3.2432_56.peg or 1005400.3.2433_56.peg

142. SKF 96990 Glucuronide beta-glucuronidase
   Water + SKF 96990 Glucuronide → D-glucuronate + SKF 96990  (cytosol)
   Genes: 1005400.3.2432_56.peg or 1005400.3.2433_56.peg

143. SKF 89124 Glucuronide beta-glucuronidase
   Water + SKF 89124 Glucuronide → D-glucuronate + Hydroxy Ropinirole  (cytosol)
   Genes: 1005400.3.2432_56.peg or 1005400.3.2433_56.peg

144. rosuvastatin-glucuronide beta-glucuronidase
   2 Water + rosuvastatin-glucuronide → 2 D-glucuronate + 2 proton + rosuvastatin  (cytosol)
   Genes: 1005400.3.2432_56.peg or 1005400.3.2433_56.peg

145. R-6-Hydroxywarfarin Glucuronate beta-glucuronidase
   R-6-Hydroxywarfarin Glucuronate + Water → R-6-Hydroxywarfarin + D-glucuronate + 2 proton  (cytosol)
   Genes: 1005400.3.2432_56.peg or 1005400.3.2433_56.peg

146. R-7-Hydroxy Warfarin Glucuronate beta-glucuronidase
   R-7-Hydroxy Warfarin Glucuronate + Water → R-7-Hydroxywarfarin + D-glucuronate + 2 proton  (cytosol)
   Genes: 1005400.3.2432_56.peg or 1005400.3.2433_56.peg

147. R-8-Hydroxywarfarin Glucuronate beta-glucuronidase
   R-8-Hydroxywarfarin Glucuronate + Water → R-8-Hydroxywarfarin + D-glucuronate + 2 proton  (cytosol)
   Genes: 1005400.3.2432_56.peg or 1005400.3.2433_56.peg

148. SCH 488128 beta-glucuronidase
   Water + SCH 488128 → Ezetimibe + D-glucuronate  (cytosol)
   Genes: 1005400.3.2432_56.peg or 1005400.3.2433_56.peg

149. SCH 57871 Glucuronide beta-glucuronidase
   Water + SCH 57871 Glucuronide → D-glucuronate + SCH 57871  (cytosol)
   Genes: 1005400.3.2432_56.peg or 1005400.3.2433_56.peg

150. Selenate reductase (2-demethylmenaquinone), periplasmatic
   2-Demethylmenaquinol 8 [cytosol] + selenate [periplasm] → 2-Demethylmenaquinone 8 [cytosol] + Water [periplasm] + selenite [periplasm]

151. Selenate reductase (Menaquinol), periplasmatic
   Menaquinol 8 [cytosol] + selenate [periplasm] → Water [periplasm] + Menaquinone 8 [cytosol] + selenite [periplasm]

152. Nw 1689 Acyl Glucuronide beta-glucuronidase
   Water + Nw 1689 Acyl Glucuronide → D-glucuronate + proton + Nw 1689 (N-Dealkylated Safinamide)  (cytosol)
   Genes: 1005400.3.2432_56.peg or 1005400.3.2433_56.peg

153. Sulfathiazole Glucuronide beta-glucuronidase
   Water + Sulfathiazole Glucuronide → D-glucuronate + Sulfathiazole  (cytosol)
   Genes: 1005400.3.2432_56.peg or 1005400.3.2433_56.peg

154. simvastatin-acyl-glucuronide beta-glucuronidase
   Water + simvastatin-acyl-glucuronide → D-glucuronate + proton + simvastatin dihydroxy acid form  (cytosol)
   Genes: 1005400.3.2432_56.peg or 1005400.3.2433_56.peg

155. 2-Sulfamoylacetylphenol Glucuronide beta-glucuronidase
   Water + 2-Sulfamoylacetylphenol Glucuronide → D-glucuronate + proton + 2-Sulfamoylacetylphenol  (cytosol)
   Genes: 1005400.3.2432_56.peg or 1005400.3.2433_56.peg

156. SN38 glucuronide beta-glucuronidase
   Water + SN38 glucuronide → D-glucuronate + proton + SN-38  (cytosol)
   Genes: 1005400.3.2432_56.peg or 1005400.3.2433_56.peg

157. Sulfinpyrazone Glucuronide beta-glucuronidase
   Water + Sulfinpyrazone Glucuronide → D-glucuronate + Sulfinpyrazone  (cytosol)
   Genes: 1005400.3.2432_56.peg or 1005400.3.2433_56.peg

158. Sulfinpyrazone Sulfone Glucuronide beta-glucuronidase
   Water + Sulfinpyrazone Sulfone Glucuronide → D-glucuronate + Sulfinpyrazone Sulfone  (cytosol)
   Genes: 1005400.3.2432_56.peg or 1005400.3.2433_56.peg

159. Sitagliptin M3 (Ether Glucuronide Conjugate Of A Hydroxylated Derivative) beta-glucuronidase
   Water + Sitagliptin M3 (Ether Glucuronide Conjugate Of A Hydroxylated Derivative) → D-glucuronate + Sitagliptin  (cytosol)
   Genes: 1005400.3.2432_56.peg or 1005400.3.2433_56.peg

160. Sitagliptin M4 (N-Carbomyl Glucuronide Conjugate) beta-glucuronidase
   Water + proton + Sitagliptin M4 (N-Carbomyl Glucuronide Conjugate) → Carbon dioxide + D-glucuronate + Sitagliptin  (cytosol)
   Genes: 1005400.3.2432_56.peg or 1005400.3.2433_56.peg

161. S-4-Hydroxywarfarin Glucuronate beta-glucuronidase
   S-4-Hydroxywarfarin Glucuronate + Water → S-4-Hydroxywarfarin + D-glucuronate + 2 proton  (cytosol)
   Genes: 1005400.3.2432_56.peg or 1005400.3.2433_56.peg

162. S-6-Hydroxywarfarin Glucuronate beta-glucuronidase
   S-6-Hydroxywarfarin Glucuronate + Water → S-6-Hydroxywarfarin + D-glucuronate + 2 proton  (cytosol)
   Genes: 1005400.3.2432_56.peg or 1005400.3.2433_56.peg

163. N-(2-Methyl-3-Chlorophenyl)-Anthranilic Acid beta-glucuronidase
   Water + N-(2-Methyl-3-Chlorophenyl)-Anthranilic Acid → D-glucuronate + proton + Tolfenamic Acid  (cytosol)
   Genes: 1005400.3.2432_56.peg or 1005400.3.2433_56.peg

164. Troglitazone Glucuronide beta-glucuronidase
   Water + Troglitazone Glucuronide → D-glucuronate + Troglitazone  (cytosol)
   Genes: 1005400.3.2432_56.peg or 1005400.3.2433_56.peg

165. NAD(P) transhydrogenase, periplasmatic, EC 1.6.1.1
   2 proton [periplasm] + Nicotinamide adenine dinucleotide - reduced [cytosol] + Nicotinamide adenine dinucleotide phosphate [cytosol] → 2 proton [cytosol] + Nicotinamide adenine dinucleotide [cytosol] + Nicotinamide adenine dinucleotide phosphate - reduced [cytosol]

166. N-(2-Hydroxymethyl-3-Chlorophenyl)-Anthranilic Acid beta-glucuronidase
   Water + N-(2-Hydroxymethyl-3-Chlorophenyl)-Anthranilic Acid → D-glucuronate + proton + Tolfenamic Acid 2  (cytosol)
   Genes: 1005400.3.2432_56.peg or 1005400.3.2433_56.peg

167. N-(2-Hydroxymethyl-3-Chloro-4-Hydroxyphenyl)-Anthranilic Acid beta-glucuronidase
   Water + N-(2-Hydroxymethyl-3-Chloro-4-Hydroxyphenyl)-Anthranilic Acid → D-glucuronate + proton + Tolfenamic Acid 2A  (cytosol)
   Genes: 1005400.3.2432_56.peg or 1005400.3.2433_56.peg

168. N-(2-Formyl-3-Chlorophenyl) Anthranilic Acid beta-glucuronidase
   Water + N-(2-Formyl-3-Chlorophenyl) Anthranilic Acid → D-glucuronate + proton + Tolfenamic Acid 3  (cytosol)
   Genes: 1005400.3.2432_56.peg or 1005400.3.2433_56.peg

169. Tolfenamic Acid M4A beta-glucuronidase
   Water + Tolfenamic Acid M4A → D-glucuronate + proton + Tolfenamic Acid 1A  (cytosol)
   Genes: 1005400.3.2432_56.peg or 1005400.3.2433_56.peg

170. N-(2-Methyl-3- Chloro-4-Hydroxyphenyl)-Anthranilic Acid beta-glucuronidase
   Water + N-(2-Methyl-3- Chloro-4-Hydroxyphenyl)-Anthranilic Acid → D-glucuronate + proton + Tolfenamic Acid 1A  (cytosol)
   Genes: 1005400.3.2432_56.peg or 1005400.3.2433_56.peg

171. Tolfenamic Acid M5A beta-glucuronidase
   Water + Tolfenamic Acid M5A → D-glucuronate + Tolfenamic Acid 1B  (cytosol)
   Genes: 1005400.3.2432_56.peg or 1005400.3.2433_56.peg

172. Tolfenamic Acid M5B beta-glucuronidase
   Water + Tolfenamic Acid M5B → D-glucuronate + N-(2-Methyl-3-Chloro-5-Hydroxyphenyl)-Anthranilic Acid  (cytosol)
   Genes: 1005400.3.2432_56.peg or 1005400.3.2433_56.peg

173. N-(2-Methyl-3-Chloro-5-Hydroxyphenyl)-Anthranilic Acid beta-glucuronidase
   Water + N-(2-Methyl-3-Chloro-5-Hydroxyphenyl)-Anthranilic Acid → D-glucuronate + proton + Tolfenamic Acid 1B  (cytosol)
   Genes: 1005400.3.2432_56.peg or 1005400.3.2433_56.peg

174. N-(2-Carboxy-3-Chlorophenyl)-Anthranilic Acid beta-glucuronidase
   Water + N-(2-Carboxy-3-Chlorophenyl)-Anthranilic Acid → D-glucuronate + proton + Tolfenamic Acid 4  (cytosol)
   Genes: 1005400.3.2432_56.peg or 1005400.3.2433_56.peg

175. N-(2-Methyl-3-Chloro-4-Metoxyphenyl)-Anthranilic Acid beta-glucuronidase
   Water + N-(2-Methyl-3-Chloro-4-Metoxyphenyl)-Anthranilic Acid → D-glucuronate + proton + Tolfenamic Acid 1X  (cytosol)
   Genes: 1005400.3.2432_56.peg or 1005400.3.2433_56.peg

176. Telmisartan Glucuronide beta-glucuronidase
   Water + Telmisartan Glucuronide → D-glucuronate + proton + Telmisartan  (cytosol)
   Genes: 1005400.3.2432_56.peg or 1005400.3.2433_56.peg

177. Tolcapone N-Acetyl Amino Glucuronide beta-glucuronidase
   Water + Tolcapone N-Acetyl Amino Glucuronide → D-glucuronate + Tolcapone N-Acetyl Amino Metabolite  (cytosol)
   Genes: 1005400.3.2432_56.peg or 1005400.3.2433_56.peg

178. Tolcapone Amine Glucuronide beta-glucuronidase
   Water + Tolcapone Amine Glucuronide → D-glucuronate + Tolcapone Amine Derivative  (cytosol)
   Genes: 1005400.3.2432_56.peg or 1005400.3.2433_56.peg

179. Tolcapone 3-Beta-D-Glucuronide beta-glucuronidase
   Water + Tolcapone 3-Beta-D-Glucuronide → D-glucuronate + Tolcapone  (cytosol)
   Genes: 1005400.3.2432_56.peg or 1005400.3.2433_56.peg

180. Tempol 1-O-Glucuronide And 4-O-Glucoside beta-glucuronidase
   Water + Tempol 1-O-Glucuronide And 4-O-Glucoside → D-glucuronate + proton + Tempol 4-O-Glucoside  (cytosol)
   Genes: 1005400.3.2432_56.peg or 1005400.3.2433_56.peg

181. Tempol 4-O-Glucuronide beta-glucuronidase
   Water + Tempol 4-O-Glucuronide → D-glucuronate + proton + Tempol Hydroxylamine  (cytosol)
   Genes: 1005400.3.2432_56.peg or 1005400.3.2433_56.peg

182. thiomethyl-sulphoxide-acetaminophen-glucuronide beta-glucuronidase
   Water + thiomethyl-sulphoxide-acetaminophen-glucuronide → D-glucuronate + thiomethyl-sulphoxide-conjugate-acetaminophen  (cytosol)
   Genes: 1005400.3.2432_56.peg or 1005400.3.2433_56.peg

183. Eltrombopag M3 (Glucuronide Conjugate) beta-glucuronidase
   2 S-Adenosyl-L-homocysteine + Eltrombopag M3 (Glucuronide Conjugate) + 4 proton + 2 Nicotinamide adenine dinucleotide - reduced → 2 S-Adenosyl-L-methionine + D-glucuronate + 2 Nicotinamide adenine dinucleotide + Sb-611855 (Intermediate Of M3)  (cytosol)
   Genes: 1005400.3.2432_56.peg or 1005400.3.2433_56.peg

184. glucuronide-conjugate of 3-methoxy-acetaminophen beta-glucuronidase
   S-Adenosyl-L-methionine + glucuronide-conjugate of 3-methoxy-acetaminophen + Water → 3-methoxy-acetaminophen + S-Adenosyl-L-homocysteine + D-glucuronate + proton  (cytosol)
   Genes: 1005400.3.2432_56.peg or 1005400.3.2433_56.peg

Subsystem: Drug metabolism